Methylglyoxal Metabolism in an organism or community that the file does not name
Subsystem of SRR9220534.asm1 (Gibbons-Lab/2021_microbiome_course_data), a genome-scale metabolic model of an organism or community that the file does not name. It holds 8 reactions and 17 genes.
The model file names no subsystems; reactions are grouped by the subsystem or pathway that their identifiers have in BiGG, VMH, KEGG or MetaCyc, so a group may be only a fragment of its pathway.

reaction | equation | compartment | EC | gene rule | PMID
AACTOOR: Aminoacetone:oxygen oxidoreductase(deaminating)(flavin-containing) | Aminoacetone + H2O + O2 => Hydrogen peroxide + Methylglyoxal + Ammonium | cytosol | 1.4.3.21, 1.4.3.4, 1.4.3.6 | - | -
ALR2: Aldose reductase (methylglyoxal) | H+ + Methylglyoxal + NADPH => Acetol cytosol + NADP+ | cytosol | 1.1.1.- | k141_100_184 or k141_108_177 or k141_108_392 or k141_108_401 or k141_37_190 or k141_37_351 or k141_46_13 or k141_48_119 or k141_48_20 or k141_71_32 | -
GLYOX3: Glyoxalase III | H2O + Methylglyoxal => H+ + D-Lactate | cytosol | 4.2.1.130 | k141_37_12 | -
LALDO2x: D-Lactaldehyde:NAD+ 1-oxidoreductase | H+ + Methylglyoxal + NADH => D-Lactaldehyde + NAD+ | cytosol | 1.1.1.78, 1.1.1.79 | k141_108_177 or k141_108_401 or k141_46_80 | -
LCARR: Lacaldehyde reductase (R-propane-1,2-diol forming) | H+ + D-Lactaldehyde + NADH <=> (R)-Propane-1,2-diol + NAD+ | cytosol | 1.1.1.77 | k141_108_144 or k141_108_401 | -
LGTHL: Lactoylglutathione lyase | Reduced glutathione + Methylglyoxal => (R)-S-Lactoylglutathione | cytosol | 4.4.1.5 | k141_37_12 or k141_37_318 or k141_75_15 | -
GLYOX: Hydroxyacylglutathione hydrolase | H2O + (R)-S-Lactoylglutathione => Reduced glutathione + H+ + D-Lactate | cytosol | 3.1.2.6 | k141_37_12 or k141_71_27 | -
MGSA: Methylglyoxal synthase | Dihydroxyacetone phosphate => Methylglyoxal + Phosphate | cytosol | 4.2.3.3 | k141_18_52 (can also be spontaneous) | -